AGORA2 Enterococcus faecalis WH257: Glutamate metabolism
Organism: Enterococcus faecalis WH257
7 reactions and 8 genes.

1. glutamate racemase (GLUR), EC 5.1.1.3
   D-Glutamate ⇌ L-glutamate  (cytosol)
   Genes: 1158628.3.949.peg

2. L-Alanine Transaminase (ALATA_L), EC 2.6.1.2
   2-Oxoglutarate + L-alanine ⇌ L-glutamate + Pyruvate  (cytosol)
   Genes: 1158628.3.1164.peg

3. Glutamine Synthetase (GLNS), EC 6.3.1.2
   ATP + L-glutamate + Ammonium → ADP + L-glutamine + proton + hydrogenphosphate  (cytosol)
   Genes: 1158628.3.1896_18.peg

4. L-Glutamate:NADP+ oxidoreductase (transaminating) (GLUOX), EC 1.4.1.13
   2 L-glutamate + Nicotinamide adenine dinucleotide phosphate ⇌ 2-Oxoglutarate + L-glutamine + proton + Nicotinamide adenine dinucleotide phosphate - reduced  (cytosol)
   Genes: UCU_RS13785 and unknown gene

5. glutamate dehydrogenase (NADP) (GLUDy), EC 1.4.1.4
   L-glutamate + Water + Nicotinamide adenine dinucleotide phosphate ⇌ 2-Oxoglutarate + proton + Nicotinamide adenine dinucleotide phosphate - reduced + Ammonium  (cytosol)
   Genes: 1158628.3.1255_8.peg

6. glutamate synthase (NADH2) (GLUSx), EC 1.4.1.13
   2-Oxoglutarate + L-glutamine + proton + Nicotinamide adenine dinucleotide - reduced → 2 L-glutamate + Nicotinamide adenine dinucleotide  (cytosol)
   Genes: 1158628.3.2165_2.peg or 1158628.3.2187_2.peg or 1158628.3.2188_2.peg

7. 1-pyrroline-5-carboxylate dehydrogenase (P5CD), EC 1.5.1.12
   1-Pyrroline-5-carboxylate + 2 Water + Nicotinamide adenine dinucleotide → L-glutamate + proton + Nicotinamide adenine dinucleotide - reduced  (cytosol)

Genes: 1158628.3.1164.peg, 1158628.3.1896_18.peg, 1158628.3.1255_8.peg, UCU_RS13785, 1158628.3.949.peg, 1158628.3.2165_2.peg, 1158628.3.2187_2.peg, 1158628.3.2188_2.peg